# Cardiolipin Biosynthesis CL(a-13:0/i-19:0/i-18:0/i-13:0) (SMP0047735, PW048641)

Organism: Homo sapiens
Category: Disease

## Description
Cardiolipin (CL) is an important component of the inner mitochondrial membrane where it constitutes about 20% of the total lipid composition. It is essential for the optimal function of numerous enzymes that are involved in mitochondrial energy metabolism. (Wikipedia) Cardiolipin biosynthesis occurs mainly in the mitochondria, but there also exists an alternative synthesis route for CDP-diacylglycerol that takes place in the endoplasmic reticulum. This second route may supplement this pathway. All membrane-localized enzymes are coloured dark green in the image. First, dihydroxyacetone phosphate (or glycerone phosphate) from glycolysis is used by the cytosolic enzyme glycerol-3-phosphate dehydrogenase [NAD(+)] to synthesize sn-glycerol 3-phosphate. Second, the mitochondrial outer membrane enzyme glycerol-3-phosphate acyltransferase esterifies an acyl-group to the sn-1 position of sn-glycerol 3-phosphate to form 1-acyl-sn-glycerol 3-phosphate (lysophosphatidic acid or LPA). Third, the enzyme 1-acyl-sn-glycerol-3-phosphate acyltransferase converts LPA into phosphatidic acid (PA or 1,2-diacyl-sn-glycerol 3-phosphate) by esterifying an acyl-group to the sn-2 position of the glycerol backbone. PA is then transferred to the inner mitochondrial membrane to continue cardiolipin synthesis. Fourth, magnesium-dependent phosphatidate cytidylyltransferase catalyzes the conversion of PA into CDP-diacylglycerol. Fifth, CDP-diacylglycerol--glycerol-3-phosphate 3-phosphatidyltransferase synthesizes phosphatidylglycerophosphate (PGP). Sixth, phosphatidylglycerophosphatase and protein-tyrosine phosphatase dephosphorylates PGP to form phosphatidylglycerol (PG). Last, cardiolipin synthase catalyzes the synthesis of cardiolipin by transferring a phosphatidyl group from a second CDP-diacylglycerol to PG. It requires a divalent metal cation cofactor. Newly synthesized cardiolipins undergo remodeling, a process carried out by the enzyme tafazzin. A mutated tafazzin gene disrupts this post-synthetic remodeling and causes Barth syndrome (BTHS), an X-linked human disease (PMID: 16973164). BTHS patients seem to lack acyl specificity and consequently, many potential cardiolipin species can exist (PMID: 16226238).

## Steps
1. NADH + Dihydroxyacetone phosphate + Hydrogen Ion => NAD + Glycerol 3-phosphate; catalysed by Glycerol-3-phosphate dehydrogenase [NAD(+)], cytoplasmic (GPD1)
2. Anteisotridecanoyl-CoA + Glycerol 3-phosphate => Coenzyme A + LPA(a-13:0/0:0); catalysed by Glycerol-3-phosphate acyltransferase 1, mitochondrial (GPAM)
3. LPA(a-13:0/0:0) + Isononadecanoyl-CoA => Coenzyme A + PA(a-13:0/i-19:0); catalysed by 1-acyl-sn-glycerol-3-phosphate acyltransferase epsilon (AGPAT5)
4. Cytidine triphosphate + PA(a-13:0/i-19:0) => CDP-DG(a-13:0/i-19:0) + Pyrophosphate; catalysed by Phosphatidate cytidylyltransferase 2 (CDS2); EC 2.7.7.41
5. CDP-DG(a-13:0/i-19:0) + Glycerol 3-phosphate => Cytidine monophosphate + PGP(a-13:0/i-19:0); catalysed by CDP-diacylglycerol--glycerol-3-phosphate 3-phosphatidyltransferase, mitochondrial (PGS1); EC 2.7.8.5
6. Water + PGP(a-13:0/i-19:0) => PG(a-13:0/i-19:0) + Phosphate; catalysed by Phosphatidylglycerophosphatase and protein-tyrosine phosphatase 1 (PTPMT1)
7. PG(a-13:0/i-19:0) + CDP-DG(i-18:0/i-13:0) => Cytidine monophosphate + CL(a-13:0/i-19:0/i-18:0/i-13:0); catalysed by Cardiolipin synthase (CRLS1)

## Linked pathways
Glycolysis via Dihydroxyacetone phosphate

## Proteins
Phosphatidate cytidylyltransferase 2 (CDS2, O95674); Cardiolipin synthase (CRLS1, Q9UJA2); CDP-diacylglycerol--glycerol-3-phosphate 3-phosphatidyltransferase, mitochondrial (PGS1, Q32NB8); Glycerol-3-phosphate acyltransferase 1, mitochondrial (GPAM, Q9HCL2); Glycerol-3-phosphate dehydrogenase [NAD(+)], cytoplasmic (GPD1, P21695); Phosphatidylglycerophosphatase and protein-tyrosine phosphatase 1 (PTPMT1, Q8WUK0); 1-acyl-sn-glycerol-3-phosphate acyltransferase epsilon (AGPAT5, Q9NUQ2)

## Metabolites
Anteisotridecanoyl-CoA; CDP-DG(a-13:0/i-19:0); CDP-DG(i-18:0/i-13:0); CL(a-13:0/i-19:0/i-18:0/i-13:0); Coenzyme A; Cytidine monophosphate; Cytidine triphosphate; Dihydroxyacetone phosphate; Glycerol 3-phosphate; Hydrogen Ion; Isononadecanoyl-CoA; LPA(a-13:0/0:0); NAD; NADH; PA(a-13:0/i-19:0); PG(a-13:0/i-19:0); PGP(a-13:0/i-19:0); Phosphate; Pyrophosphate; Water

## References
PMID 16678169, PMID 21173190, PMID 22409430, PMID 18238778, PMID 16460752, PMID 24549054, PMID 7772607, PMID 14702039, PMID 17974005